A KEGG organism pathway
Organism: Klebsiella pneumoniae 30660/NJST258_1 (Prokaryotes > Bacteria > Enterobacteria > Klebsiella) (part 2 of 3)
Projected from a reference pathway through KEGG orthologs, so not all of it need apply to this organism.

## Reaction sequence 17 (genes listed for only part of it)
(9) L-Malyl-CoA <=> Glyoxylate. Reaction R00473. No gene is listed for this step.
(10) Glyoxylate <=> Glycine. Reaction R00588. No gene is listed for this step.

## Reaction sequence 18 (genes listed for only part of it)
(1) p-Xylene <=> 4-Methylbenzyl alcohol. Reaction R05288. No gene is listed for this step.
(2) 4-Methylbenzyl alcohol <=> p-Tolualdehyde. 4-Methylbenzyl alcohol + NAD+ <=> p-Tolualdehyde + NADH + H+ (R05282, EC 1.1.1.90). Catalysed by aryl-alcohol dehydrogenase: KPNJ1_02526.
(3) p-Tolualdehyde <=> Toluate. p-Tolualdehyde + NADP+ + H2O <=> Toluate + NADPH + H+ (R05289, EC 1.2.1.28). Catalysed by benzaldehyde dehydrogenase (NAD): KPNJ1_02559.
(4) New starting compound: o-Xylene <=> 2-Methylbenzyl alcohol. Reaction R05442. No gene is listed for this step.
(5) 2-Methylbenzyl alcohol <=> 2-Methylbenzaldehyde. 2-Methylbenzyl alcohol + NAD+ <=> 2-Methylbenzaldehyde + NADH + H+ (R05348, EC 1.1.1.90). Catalysed by aryl-alcohol dehydrogenase: KPNJ1_02526.
(6) 2-Methylbenzaldehyde <=> o-Toluate. 2-Methylbenzaldehyde + NADP+ + H2O <=> o-Toluate + NADPH + H+ (R05663, EC 1.2.1.28). Catalysed by benzaldehyde dehydrogenase (NAD): KPNJ1_02559.
(7) New starting compound: m-Xylene <=> 3-Methylbenzyl alcohol. Reaction R05443. No gene is listed for this step.
(8) 3-Methylbenzyl alcohol <=> 3-Methylbenzaldehyde. 3-Methylbenzyl alcohol + NAD+ <=> 3-Methylbenzaldehyde + NADH + H+ (R05347, EC 1.1.1.90). Catalysed by aryl-alcohol dehydrogenase: KPNJ1_02526.
(9) 3-Methylbenzaldehyde <=> m-Methylbenzoate. 3-Methylbenzaldehyde + NADP+ + H2O <=> m-Methylbenzoate + NADPH + H+ (R05664, EC 1.2.1.28). Catalysed by benzaldehyde dehydrogenase (NAD): KPNJ1_02559.

## Reaction sequence 19 (genes listed for only part of it)
(1) Oxaloacetate + Propanoyl-CoA <=> 2-Methylcitrate. Reaction R00931. No gene is listed for this step.
(2) 2-Methylcitrate <=> 2-Methyl-trans-aconitate. Reaction R11263. No gene is listed for this step.
(3) 2-Methyl-trans-aconitate <=> (Z)-But-2-ene-1,2,3-tricarboxylate. Reaction R11264. No gene is listed for this step.
(4) (Z)-But-2-ene-1,2,3-tricarboxylate <=> (2S,3R)-3-Hydroxybutane-1,2,3-tricarboxylate. (2S,3R)-3-Hydroxybutane-1,2,3-tricarboxylate <=> (Z)-But-2-ene-1,2,3-tricarboxylate + H2O (R04425, EC 4.2.1.99). Catalysed by aconitate hydratase 2 / 2-methylisocitrate dehydratase: KPNJ1_04605.
(5) (2S,3R)-3-Hydroxybutane-1,2,3-tricarboxylate <=> Succinate. (2S,3R)-3-Hydroxybutane-1,2,3-tricarboxylate <=> Pyruvate + Succinate (R00409, EC 4.1.3.30). Catalysed by isocitrate/methylisocitrate lyase: KPNJ1_05197.
(6) Succinate <=> Fumarate. Reaction R02164 (KPNJ1_03850, KPNJ1_03849, KPNJ1_03852, KPNJ1_03851, KPNJ1_05076, KPNJ1_05077, KPNJ1_05078, KPNJ1_05079), as in step 6 of reaction sequence 14.
(7) Fumarate <=> (S)-Malate. Reaction R01082 (KPNJ1_02330, KPNJ1_02935, KPNJ1_02973, KPNJ1_02972), as in step 5 of reaction sequence 14.
(8) (S)-Malate <=> Oxaloacetate. Reaction R00342 (KPNJ1_00515), as in step 2 of reaction sequence 13. Alternatively: (S)-Malate + Quinone <=> Oxaloacetate + Hydroquinone (R00361, EC 1.1.5.4). Catalysed by malate dehydrogenase (quinone): KPNJ1_01724, KPNJ1_02924.

## Reaction sequence 20 (genes listed for only part of it)
(1) L-Aspartate <=> 4-Phospho-L-aspartate. ATP + L-Aspartate <=> ADP + 4-Phospho-L-aspartate (R00480, EC 2.7.2.4). Catalysed by aspartate kinase: KPNJ1_05181; bifunctional aspartokinase / homoserine dehydrogenase 1: KPNJ1_04744; bifunctional aspartokinase / homoserine dehydrogenase 2: KPNJ1_05362.
(2) 4-Phospho-L-aspartate <=> L-Aspartate 4-semialdehyde. L-Aspartate 4-semialdehyde + Orthophosphate + NADP+ <=> 4-Phospho-L-aspartate + NADPH + H+ (R02291, EC 1.2.1.11). Catalysed by aspartate-semialdehyde dehydrogenase: KPNJ1_00331, KPNJ1_02719.
(3) L-Aspartate 4-semialdehyde <=> L-2,4-Diaminobutanoate. L-Glutamate + L-Aspartate 4-semialdehyde <=> 2-Oxoglutarate + L-2,4-Diaminobutanoate (R06977, EC 2.6.1.76). Catalysed by diaminobutyrate-2-oxoglutarate transaminase: KPNJ1_02682.
(4) L-2,4-Diaminobutanoate <=> N(gamma)-Acetyldiaminobutyrate. Reaction R06978. No gene is listed for this step.
(5) N(gamma)-Acetyldiaminobutyrate <=> Ectoine. Reaction R06979. No gene is listed for this step.

## Reaction sequence 21 (genes listed for only part of it)
(1) Toluene <=> Benzyl alcohol. Reaction R02550. No gene is listed for this step.
(2) Benzyl alcohol <=> Benzaldehyde. Benzyl alcohol + NAD+ <=> Benzaldehyde + NADH + H+ (R01763, EC 1.1.1.90). Catalysed by aryl-alcohol dehydrogenase: KPNJ1_02526.
(3) Benzaldehyde <=> Benzoate. Benzaldehyde + NAD+ + H2O <=> Benzoate + NADH + H+ (R01419, EC 1.2.1.28). Catalysed by benzaldehyde dehydrogenase (NAD): KPNJ1_02559.

## Further reactions
Acetyl-CoA <=> Malonyl-CoA. ATP + Acetyl-CoA + HCO3- <=> ADP + Orthophosphate + Malonyl-CoA (R00742, EC 6.4.1.2). Catalysed by acetyl-CoA carboxylase, biotin carboxylase subunit: KPNJ1_00493; acetyl-CoA carboxylase carboxyl transferase subunit alpha: KPNJ1_04522; acetyl-CoA carboxylase carboxyl transferase subunit beta: KPNJ1_01633; acetyl-CoA carboxylase biotin carboxyl carrier protein: KPNJ1_00494.
3-Hydroxypropionyl-CoA <=> Propenoyl-CoA. 3-Hydroxypropionyl-CoA <=> Propenoyl-CoA + H2O (R03045, EC 4.2.1.17). Catalysed by enoyl-CoA hydratase: KPNJ1_03023; 3-hydroxyacyl-CoA dehydrogenase / enoyl-CoA hydratase / 3-hydroxybutyryl-CoA epimerase: KPNJ1_01615; 3-hydroxyacyl-CoA dehydrogenase / enoyl-CoA hydratase / 3-hydroxybutyryl-CoA epimerase / enoyl-CoA isomerase: KPNJ1_05254.
Propenoyl-CoA <=> Propanoyl-CoA. Propanoyl-CoA + NADP+ <=> Propenoyl-CoA + NADPH + H+ (R00919, EC 1.3.1.-). Catalysed by acrylyl-CoA reductase (NADPH): KPNJ1_01972.
2-Hydroxymuconate <=> gamma-Oxalocrotonate (R03966, EC 5.3.2.6). Catalysed by 4-oxalocrotonate tautomerase: KPNJ1_02584.
2-Hydroxy-5-methyl-cis,cis-muconate <=> 2-Oxo-5-methyl-cis-muconate (R05389, EC 5.3.2.6). Catalysed by 4-oxalocrotonate tautomerase: KPNJ1_02584.
Oxaloacetate + Acetyl-CoA <=> Citrate. Citrate + CoA <=> Acetyl-CoA + H2O + Oxaloacetate (R00351, EC 2.3.3.1). Catalysed by citrate synthase: KPNJ1_03853, KPNJ1_04125.
Isocitrate <=> Oxalosuccinate. Isocitrate + NADP+ <=> Oxalosuccinate + NADPH + H+ (R01899, EC 1.1.1.42). Catalysed by isocitrate dehydrogenase: KPNJ1_03388.
Oxalosuccinate <=> 2-Oxoglutarate. Oxalosuccinate <=> 2-Oxoglutarate + CO2 (R00268, EC 1.1.1.42). Catalysed by isocitrate dehydrogenase: KPNJ1_03388.
2-Oxoglutarate <=> L-Glutamate. L-Glutamate + NADP+ + H2O <=> 2-Oxoglutarate + Ammonia + NADPH + H+ (R00248, EC 1.4.1.13, 1.4.1.3, 1.4.1.4). Catalysed by glutamate dehydrogenase (NAD(P)+): KPNJ1_03005; glutamate dehydrogenase (NADP+): KPNJ1_03299; glutamate synthase (NADPH) large chain: KPNJ1_00527; glutamate synthase (NADPH) small chain: KPNJ1_00526.
Delta1-Piperideine-2-carboxylate <=> L-Pipecolate. L-Pipecolate + NADP+ <=> Delta1-Piperideine-2-carboxylate + NADPH + H+ (R02203, EC 1.5.1.21). Catalysed by delta1-piperideine-2-carboxylate reductase: KPNJ1_04819.
2-Oxoadipate <=> (R)-2-Hydroxyglutarate. 2-Oxoadipate + Oxygen <=> (R)-2-Hydroxyglutarate + CO2 (R13011, EC 1.13.11.93). Catalysed by 2-oxoadipate dioxygenase/decarboxylase: KPNJ1_02524.
(R)-2-Hydroxyglutarate <=> 2-Oxoglutarate (R13036, EC 1.1.-.-). Catalysed by (R)-2-hydroxyglutarate dehydrogenase: KPNJ1_02297.
CO2 <=> Formate. CO2 + Hydrogen <=> Formate (R12754, EC 1.17.98.5). Catalysed by formate dehydrogenase (hydrogenase) / hydrogen-dependent carbon dioxide reductase: KPNJ1_02375.
10-Formyltetrahydrofolate <=> 5,10-Methenyltetrahydrofolate. 5,10-Methenyltetrahydrofolate + H2O <=> 10-Formyltetrahydrofolate + H+ (R01655, EC 3.5.4.9). Catalysed by methylenetetrahydrofolate dehydrogenase (NADP+) / methenyltetrahydrofolate cyclohydrolase: KPNJ1_04201.
5,10-Methenyltetrahydrofolate <=> 5,10-Methylenetetrahydrofolate. 5,10-Methylenetetrahydrofolate + NADP+ <=> 5,10-Methenyltetrahydrofolate + NADPH (R01220, EC 1.5.1.5). Catalysed by methylenetetrahydrofolate dehydrogenase (NADP+) / methenyltetrahydrofolate cyclohydrolase: KPNJ1_04201.
5,10-Methylenetetrahydrofolate <=> 5-Methyltetrahydrofolate. 5-Methyltetrahydrofolate + NAD+ <=> 5,10-Methylenetetrahydrofolate + NADH + H+ (R07168, EC 1.5.1.54). Catalysed by methylenetetrahydrofolate reductase (NADH): KPNJ1_05357.
(2R)-3-Sulfolactate <=> 3-Sulfopyruvate. (2R)-3-Sulfolactate + NAD+ <=> 3-Sulfopyruvate + NADH + H+ (R07136, EC 1.1.1.37). Catalysed by malate dehydrogenase: KPNJ1_00515.
D-Galactonate <=> 2-Dehydro-3-deoxy-D-galactonate. D-Galactonate <=> 2-Dehydro-3-deoxy-D-galactonate + H2O (R03033, EC 4.2.1.6). Catalysed by galactonate dehydratase: KPNJ1_00011.
3-Oxopropanoate <=> Acetyl-CoA. 3-Oxopropanoate + CoA + NAD+ <=> Acetyl-CoA + CO2 + NADH + H+ (R00705, EC 1.2.1.18, 1.2.1.27). Catalysed by malonate-semialdehyde dehydrogenase (acetylating) / methylmalonate-semialdehyde dehydrogenase: KPNJ1_04943.
3-Oxopropanoate <=> Acetyl-CoA. 3-Oxopropanoate + CoA + NADP+ <=> Acetyl-CoA + CO2 + NADPH + H+ (R00706, EC 1.2.1.18). Catalysed by malonate-semialdehyde dehydrogenase (acetylating) / methylmalonate-semialdehyde dehydrogenase: KPNJ1_04943.
Glycerone <=> Glycerone phosphate. ATP + Glycerone <=> ADP + Glycerone phosphate (R01011, EC 2.7.1.29). Catalysed by triose/dihydroxyacetone kinase / FAD-AMP lyase (cyclizing): KPNJ1_00662.
D-Fructose 6-phosphate <=> D-Fructose 1,6-bisphosphate. ATP + D-Fructose 6-phosphate <=> ADP + D-Fructose 1,6-bisphosphate (R00756, EC 2.7.1.11). Catalysed by 6-phosphofructokinase 1: KPNJ1_05374, KPNJ1_05405; 6-phosphofructokinase 2: KPNJ1_02268.
6-Phospho-D-gluconate <=> 2-Dehydro-3-deoxy-6-phospho-D-gluconate. 6-Phospho-D-gluconate <=> 2-Dehydro-3-deoxy-6-phospho-D-gluconate + H2O (R02036, EC 4.2.1.12). Catalysed by phosphogluconate dehydratase: KPNJ1_02056.
Oxaloacetate <=> Phosphoenolpyruvate. ATP + Oxaloacetate <=> ADP + Phosphoenolpyruvate + CO2 (R00341, EC 4.1.1.49). Catalysed by phosphoenolpyruvate carboxykinase (ATP): KPNJ1_00361, KPNJ1_02148.
(S)-Malate <=> Pyruvate + CO2. (S)-Malate + NADP+ <=> Pyruvate + CO2 + NADPH + H+ (R00216, EC 1.1.1.40). Catalysed by malate dehydrogenase (oxaloacetate-decarboxylating)(NADP+): KPNJ1_01538.
3-(Methylthio)propanoate <=> 3-(Methylthio)propanoyl-CoA. ATP + 3-(Methylthio)propanoate + CoA <=> AMP + Diphosphate + 3-(Methylthio)propanoyl-CoA (R10820, EC 6.2.1.44). Catalysed by 3-(methylthio)propionyl---CoA ligase: KPNJ1_03405.
Nitrate <=> Nitrite. Nitrate + Hydroquinone <=> Nitrite + Quinone + H2O (R09497, EC 1.7.5.1). Catalysed by nitrate reductase / nitrite oxidoreductase, alpha subunit: KPNJ1_02233, KPNJ1_02597; nitrate reductase / nitrite oxidoreductase, beta subunit: KPNJ1_02234, KPNJ1_02596; nitrate reductase gamma subunit: KPNJ1_02236, KPNJ1_02594.
Acetaldehyde <=> Acetate. Acetaldehyde + NADP+ + H2O <=> Acetate + NADPH + H+ (R00711, EC 1.2.1.-). Catalysed by aldehyde dehydrogenase: KPNJ1_01255.
Ethylene glycol <=> Glycolaldehyde. Ethylene glycol + NAD+ <=> Glycolaldehyde + NADH + H+ (R01781, EC 1.1.1.77). Catalysed by lactaldehyde reductase: KPNJ1_01082.
Glycolaldehyde <=> Glycolate. Glycolaldehyde + NAD+ + H2O <=> Glycolate + NADH + H+ (R01333, EC 1.2.1.21). Catalysed by lactaldehyde dehydrogenase / glycolaldehyde dehydrogenase: KPNJ1_02992.
Glycolate <=> Glyoxylate. Glycolate + NADP+ <=> Glyoxylate + NADPH + H+ (R00465, EC 1.1.1.79). Catalysed by glyoxylate/hydroxypyruvate/2-ketogluconate reductase: KPNJ1_00209; glyoxylate/hydroxypyruvate reductase: KPNJ1_01269, KPNJ1_03471.
Succinate + 2-Hydroxy-2,4-pentadienoate <=> 2-Hydroxy-6-oxonona-2,4-diene-1,9-dioate. 2-Hydroxy-2,4-pentadienoate + Succinate <=> 2-Hydroxy-6-oxonona-2,4-diene-1,9-dioate + H2O (R02603, EC 3.7.1.14). Catalysed by 2-hydroxy-6-oxonona-2,4-dienedioate hydrolase: KPNJ1_02342.
(S)-Malate <=> Glyoxylate. (S)-Malate + CoA <=> Acetyl-CoA + H2O + Glyoxylate (R00472, EC 2.3.3.9). Catalysed by malate synthase: KPNJ1_05198.
Pyruvate <=> Phosphoenolpyruvate. ATP + Pyruvate <=> ADP + Phosphoenolpyruvate (R00200, EC 2.7.1.40). Catalysed by pyruvate kinase: KPNJ1_02051, KPNJ1_02327.
Phosphonoacetaldehyde <=> Acetaldehyde. Phosphonoacetaldehyde + H2O <=> Acetaldehyde + Orthophosphate (R00747, EC 3.11.1.1). Catalysed by phosphonoacetaldehyde hydrolase: KPNJ1_00044.
Pyruvate <=> Acetyl-CoA. Pyruvate + CoA + NAD+ <=> Acetyl-CoA + CO2 + NADH + H+ (R00209, EC 1.2.1.104). Catalysed by pyruvate dehydrogenase E1 component: KPNJ1_04613; dihydrolipoyl dehydrogenase: KPNJ1_04452, KPNJ1_04611; pyruvate dehydrogenase E2 component (dihydrolipoyllysine-residue acetyltransferase): KPNJ1_04451, KPNJ1_04612.
Pyruvate <=> Acetyl-CoA. Acetyl-CoA + Formate <=> CoA + Pyruvate (R00212, EC 2.3.1.54). Catalysed by formate C-acetyltransferase: KPNJ1_02141, KPNJ1_03592.
Pyruvate + Succinate semialdehyde <=> 2,4-Dihydroxyhept-2-enedioate. Succinate semialdehyde + Pyruvate <=> 2,4-Dihydroxyhept-2-enedioate (R01647, EC 4.1.2.52). Catalysed by 4-hydroxy-2-oxoheptanedioate aldolase: KPNJ1_04829.
Succinate semialdehyde <=> Succinate. Succinate semialdehyde + NAD+ + H2O <=> Succinate + NADH + H+ (R00713, EC 1.2.1.16, 1.2.1.24). Catalysed by succinate-semialdehyde dehydrogenase / glutarate-semialdehyde dehydrogenase: KPNJ1_03517, KPNJ1_04465, KPNJ1_04840; succinate-semialdehyde dehydrogenase: KPNJ1_02859.
Succinate semialdehyde <=> Succinate. Succinate semialdehyde + NADP+ + H2O <=> Succinate + NADPH + H+ (R00714, EC 1.2.1.16, 1.2.1.79). Catalysed by succinate-semialdehyde dehydrogenase / glutarate-semialdehyde dehydrogenase: KPNJ1_03517, KPNJ1_04465, KPNJ1_04840; succinate-semialdehyde dehydrogenase: KPNJ1_02859.
(S)-3-Hydroxybutanoyl-CoA <=> Acetoacetyl-CoA. (S)-3-Hydroxybutanoyl-CoA + NADP+ <=> Acetoacetyl-CoA + NADPH + H+ (R01976, EC 1.1.1.157). Catalysed by 3-hydroxybutyryl-CoA dehydrogenase: KPNJ1_02414, KPNJ1_03021.
4-Methylcatechol <=> 3-Methyl-cis,cis-hexadienedioate. 4-Methylcatechol + Oxygen <=> 3-Methyl-cis,cis-hexadienedioate (R05299, EC 1.13.11.1). Catalysed by catechol 1,2-dioxygenase: KPNJ1_02604.
3-Methyl-cis,cis-hexadienedioate <=> 3-Methylmuconolactone (R09229, EC 5.5.1.1). Catalysed by muconate cycloisomerase: KPNJ1_02602.
L-Glutamate <=> L-Glutamine. 2 L-Glutamate + NADP+ <=> L-Glutamine + 2-Oxoglutarate + NADPH + H+ (R00114, EC 1.4.1.13). Catalysed by glutamate synthase (NADPH) large chain: KPNJ1_00527; glutamate synthase (NADPH) small chain: KPNJ1_00526.
L-Glutamate <=> 2-Oxoglutarate. L-Glutamate + NAD+ + H2O <=> 2-Oxoglutarate + Ammonia + NADH + H+ (R00243, EC 1.4.1.3). Catalysed by glutamate dehydrogenase (NAD(P)+): KPNJ1_03005.
2-Oxoglutarate <=> Succinyl-CoA. 2-Oxoglutarate + CoA + NAD+ <=> Succinyl-CoA + CO2 + NADH + H+ (R08549, EC 1.2.1.105). Catalysed by 2-oxoglutarate dehydrogenase E1 component: KPNJ1_03848; dihydrolipoyl dehydrogenase: KPNJ1_04452, KPNJ1_04611; 2-oxoglutarate dehydrogenase E2 component (dihydrolipoamide succinyltransferase): KPNJ1_03847.
4-Aminobutanoate <=> Succinate semialdehyde. 4-Aminobutanoate + 2-Oxoglutarate <=> Succinate semialdehyde + L-Glutamate (R01648, EC 2.6.1.19). Catalysed by 4-aminobutyrate aminotransferase: KPNJ1_00302; 4-aminobutyrate aminotransferase / (S)-3-amino-2-methylpropionate transaminase / 5-aminovalerate transaminase: KPNJ1_04466.
L-Glutamate <=> L-Glutamyl-tRNA(Glu). tRNA(Glu) + L-Glutamate + ATP <=> L-Glutamyl-tRNA(Glu) + Diphosphate + AMP (R05578, EC 6.1.1.17). Catalysed by glutamyl-tRNA synthetase: KPNJ1_01587.
L-Glutamyl-tRNA(Glu) <=> (S)-4-Amino-5-oxopentanoate. L-Glutamyl-tRNA(Glu) + NADPH + H+ <=> (S)-4-Amino-5-oxopentanoate + tRNA(Glu) + NADP+ (R04109, EC 1.2.1.70). Catalysed by glutamyl-tRNA reductase: KPNJ1_02209.
(S)-4-Amino-5-oxopentanoate <=> 5-Aminolevulinate. 5-Aminolevulinate <=> (S)-4-Amino-5-oxopentanoate (R02272, EC 5.4.3.8). Catalysed by glutamate-1-semialdehyde 2,1-aminomutase: KPNJ1_04551.
5-Aminolevulinate <=> Porphobilinogen. 2 5-Aminolevulinate <=> Porphobilinogen + 2 H2O (R00036, EC 4.2.1.24). Catalysed by porphobilinogen synthase: KPNJ1_04385.
Porphobilinogen <=> Hydroxymethylbilane. 4 Porphobilinogen + H2O <=> Hydroxymethylbilane + 4 Ammonia (R00084, EC 2.5.1.61). Catalysed by hydroxymethylbilane synthase: KPNJ1_05292.
Hydroxymethylbilane <=> Uroporphyrinogen III. Hydroxymethylbilane <=> Uroporphyrinogen III + H2O (R03165, EC 4.2.1.75). Catalysed by uroporphyrinogen-III synthase: KPNJ1_05293.
Uroporphyrinogen III <=> Precorrin 2. 2 S-Adenosyl-L-methionine + Uroporphyrinogen III <=> 2 S-Adenosyl-L-homocysteine + Precorrin 2 (R03194, EC 2.1.1.107). Catalysed by uroporphyrin-III C-methyltransferase / precorrin-2 dehydrogenase / sirohydrochlorin ferrochelatase: KPNJ1_00382, KPNJ1_01127; uroporphyrin-III C-methyltransferase: KPNJ1_05294.
Precorrin 2 <=> Sirohydrochlorin. Precorrin 2 + NAD+ <=> Sirohydrochlorin + NADH + H+ (R03947, EC 1.3.1.76). Catalysed by uroporphyrin-III C-methyltransferase / precorrin-2 dehydrogenase / sirohydrochlorin ferrochelatase: KPNJ1_00382, KPNJ1_01127.
Isocitrate <=> Glyoxylate. Isocitrate <=> Succinate + Glyoxylate (R00479, EC 4.1.3.1). Catalysed by isocitrate/methylisocitrate lyase: KPNJ1_05197.
3-Phospho-D-glycerate <=> 3-Phosphonooxypyruvate. 3-Phospho-D-glycerate + NAD+ <=> 3-Phosphonooxypyruvate + NADH + H+ (R01513, EC 1.1.1.95). Catalysed by D-3-phosphoglycerate dehydrogenase / 2-oxoglutarate reductase: KPNJ1_00888, KPNJ1_03944, KPNJ1_04458.
Glycerone phosphate <=> Methylglyoxal. Glycerone phosphate <=> Methylglyoxal + Orthophosphate (R01016, EC 4.2.3.3). Catalysed by methylglyoxal synthase: KPNJ1_03532.
D-Ribose 5-phosphate <=> 5-Phospho-alpha-D-ribose 1-diphosphate. ATP + D-Ribose 5-phosphate <=> AMP + 5-Phospho-alpha-D-ribose 1-diphosphate (R01049, EC 2.7.6.1). Catalysed by ribose-phosphate pyrophosphokinase: KPNJ1_02206.
Glutaconyl-1-CoA <=> Crotonoyl-CoA. Glutaconyl-1-CoA <=> Crotonoyl-CoA + CO2 (R03028, EC 1.3.8.6, 7.2.4.5). Catalysed by carboxybiotin decarboxylase: KPNJ1_04714.
L-Serine <=> O-Acetyl-L-serine. L-Serine + Acetyl-CoA <=> O-Acetyl-L-serine + CoA (R00586, EC 2.3.1.30). Catalysed by serine O-acetyltransferase: KPNJ1_00167.
Hydrogen sulfide + O-Acetyl-L-serine <=> Acetate + L-Cysteine. O-Acetyl-L-serine + Hydrogen sulfide <=> L-Cysteine + Acetate (R00897, EC 2.5.1.47). Catalysed by cysteine synthase: KPNJ1_01577, KPNJ1_04282.
L-Serine <=> 5,10-Methylenetetrahydromethanopterin. L-Serine + 5,6,7,8-Tetrahydromethanopterin <=> 5,10-Methylenetetrahydromethanopterin + Glycine + H2O (R09099, EC 2.1.2.1). Catalysed by glycine hydroxymethyltransferase: KPNJ1_01405.
2-Phospho-D-glycerate <=> 3-Phospho-D-glycerate (R01518, EC 5.4.2.11, 5.4.2.12). Catalysed by 2,3-bisphosphoglycerate-dependent phosphoglycerate mutase: KPNJ1_03825; 2,3-bisphosphoglycerate-independent phosphoglycerate mutase: KPNJ1_00161; 2,3-bisphosphoglycerate-dependent phosphoglycerate mutase: KPNJ1_04754.
alpha-D-Glucose 6-phosphate <=> beta-D-Fructose 6-phosphate (R02740, EC 5.3.1.9). Catalysed by glucose-6-phosphate isomerase: KPNJ1_05180.
Toluate <=> cis-1,2-Dihydroxy-4-methylcyclohexa-3,5-diene-1-carboxylate. Toluate + Oxygen + NADPH + H+ <=> cis-1,2-Dihydroxy-4-methylcyclohexa-3,5-diene-1-carboxylate + NADP+ (R05291, EC 1.14.12.-). Catalysed by benzoate/toluate 1,2-dioxygenase subunit alpha: KPNJ1_02605; benzoate/toluate 1,2-dioxygenase subunit beta: KPNJ1_02606; benzoate/toluate 1,2-dioxygenase reductase component: KPNJ1_02607.
cis-1,2-Dihydroxy-4-methylcyclohexa-3,5-diene-1-carboxylate <=> 4-Methylcatechol. cis-1,2-Dihydroxy-4-methylcyclohexa-3,5-diene-1-carboxylate + NADP+ <=> 4-Methylcatechol + CO2 + NADPH + H+ (R05293, EC 1.3.1.67). Catalysed by dihydroxycyclohexadiene carboxylate dehydrogenase: KPNJ1_02608.
4-Hydroxybenzoate <=> Phenol. 4-Hydroxybenzoate <=> Phenol + CO2 (R01238, EC 4.1.1.61). Catalysed by vanillate/4-hydroxybenzoate decarboxylase subunit C: KPNJ1_01145; flavin prenyltransferase: KPNJ1_01144, KPNJ1_01638; vanillate/4-hydroxybenzoate decarboxylase subunit D: KPNJ1_01146.
3,4-Dihydroxybenzoate <=> 3-Carboxy-cis,cis-muconate. 3,4-Dihydroxybenzoate + Oxygen <=> 3-Carboxy-cis,cis-muconate (R01631, EC 1.13.11.3). Catalysed by protocatechuate 3,4-dioxygenase, alpha subunit: KPNJ1_02522; protocatechuate 3,4-dioxygenase, beta subunit: KPNJ1_02523.
Formate <=> CO2. Formate + NAD+ <=> H+ + CO2 + NADH (R00519, EC 1.17.1.9). Catalysed by formate dehydrogenase major subunit: KPNJ1_05410, KPNJ1_05411; formate dehydrogenase iron-sulfur subunit: KPNJ1_05412; formate dehydrogenase subunit gamma: KPNJ1_05413.
4-Hydroxybenzoate <=> 3,4-Dihydroxybenzoate. 4-Hydroxybenzoate + Oxygen + NADPH + H+ <=> 3,4-Dihydroxybenzoate + NADP+ + H2O (R01298, EC 1.14.13.2). Catalysed by p-hydroxybenzoate 3-monooxygenase: KPNJ1_04788.
Benzoate <=> (1R,6S)-1,6-Dihydroxycyclohexa-2,4-diene-1-carboxylate. Benzoate + NADPH + H+ + Oxygen <=> (1R,6S)-1,6-Dihydroxycyclohexa-2,4-diene-1-carboxylate + NADP+ (R05622, EC 1.14.12.10). Catalysed by benzoate/toluate 1,2-dioxygenase subunit alpha: KPNJ1_02605; benzoate/toluate 1,2-dioxygenase subunit beta: KPNJ1_02606; benzoate/toluate 1,2-dioxygenase reductase component: KPNJ1_02607.
S-(Hydroxymethyl)glutathione <=> S-Formylglutathione. S-(Hydroxymethyl)glutathione + NAD+ <=> S-Formylglutathione + NADH + H+ (R06983, EC 1.1.1.284). Catalysed by S-(hydroxymethyl)glutathione dehydrogenase / alcohol dehydrogenase: KPNJ1_02518.
S-Formylglutathione <=> Formate. S-Formylglutathione + H2O <=> Formate + Glutathione (R00527, EC 3.1.2.12). Catalysed by S-formylglutathione hydrolase: KPNJ1_01764.
3-Hydroxybenzaldehyde <=> 3-Hydroxybenzoate. 3-Hydroxybenzaldehyde + NAD+ + H2O <=> 3-Hydroxybenzoate + NADH + H+ (R07667, EC 1.2.1.28). Catalysed by benzaldehyde dehydrogenase (NAD): KPNJ1_02559.
4-Hydroxybenzaldehyde <=> 4-Hydroxybenzoate. 4-Hydroxybenzaldehyde + NAD+ + H2O <=> 4-Hydroxybenzoate + NADH + H+ (R01293, EC 1.2.1.28). Catalysed by benzaldehyde dehydrogenase (NAD): KPNJ1_02559.
D-Gluconic acid <=> 6-Phospho-D-gluconate. ATP + D-Gluconic acid <=> ADP + 6-Phospho-D-gluconate (R01737, EC 2.7.1.12). Catalysed by gluconokinase: KPNJ1_00328.
D-Gluconic acid <=> 2-Keto-D-gluconic acid. D-Gluconic acid + NADP+ <=> 2-Keto-D-gluconic acid + NADPH + H+ (R01739, EC 1.1.1.215). Catalysed by glyoxylate/hydroxypyruvate/2-ketogluconate reductase: KPNJ1_00209.
D-Gluconic acid <=> 2-Keto-D-gluconic acid. D-Gluconic acid + FAD <=> 2-Keto-D-gluconic acid + FADH2 (R01741, EC 1.1.99.3). Catalysed by gluconate 2-dehydrogenase alpha chain: KPNJ1_02384; gluconate 2-dehydrogenase gamma chain: KPNJ1_02383.
2-Dehydro-3-deoxy-D-gluconate <=> (4S)-4,6-Dihydroxy-2,5-dioxohexanoate. 2-Dehydro-3-deoxy-D-gluconate + NAD+ <=> (4S)-4,6-Dihydroxy-2,5-dioxohexanoate + NADH + H+ (R01542, EC 1.1.1.127). Catalysed by 2-dehydro-3-deoxy-D-gluconate 5-dehydrogenase: KPNJ1_00978, KPNJ1_03268.
L-Aspartate 4-semialdehyde <=> (2S,4S)-4-Hydroxy-2,3,4,5-tetrahydrodipicolinate. L-Aspartate 4-semialdehyde + Pyruvate <=> (2S,4S)-4-Hydroxy-2,3,4,5-tetrahydrodipicolinate + H2O (R10147, EC 4.3.3.7). Catalysed by 4-hydroxy-tetrahydrodipicolinate synthase: KPNJ1_01522, KPNJ1_02010, KPNJ1_02867.
L-2,4-Diaminobutanoate <=> 1,3-Diaminopropane. L-2,4-Diaminobutanoate <=> 1,3-Diaminopropane + CO2 (R07650, EC 4.1.1.86). Catalysed by L-2,4-diaminobutyrate decarboxylase: KPNJ1_02681.
2-Oxohept-3-enedioate <=> 2,4-Dihydroxyhept-2-enedioate. 2-Oxohept-3-enedioate + H2O <=> 2,4-Dihydroxyhept-2-enedioate (R04132, EC 4.2.1.-). Catalysed by 2-oxo-hept-3-ene-1,7-dioate hydratase: KPNJ1_04828.
3-Hydroxypimeloyl-CoA <=> 3-Oxopimeloyl-CoA. 3-Hydroxypimeloyl-CoA + NAD+ <=> 3-Oxopimeloyl-CoA + NADH + H+ (R05305, EC 1.1.1.35). Catalysed by 3-hydroxyacyl-CoA dehydrogenase / enoyl-CoA hydratase / 3-hydroxybutyryl-CoA epimerase: KPNJ1_01615; 3-hydroxyacyl-CoA dehydrogenase / enoyl-CoA hydratase / 3-hydroxybutyryl-CoA epimerase / enoyl-CoA isomerase: KPNJ1_05254.
3-Oxopimeloyl-CoA <=> Glutaryl-CoA. 3-Oxopimeloyl-CoA + CoA <=> Glutaryl-CoA + Acetyl-CoA (R05586, EC 2.3.1.16). Catalysed by acetyl-CoA acyltransferase: KPNJ1_01613, KPNJ1_05255.
5-Hydroxyisourate <=> 5-Hydroxy-2-oxo-4-ureido-2,5-dihydro-1H-imidazole-5-carboxylate. 5-Hydroxyisourate + H2O <=> 5-Hydroxy-2-oxo-4-ureido-2,5-dihydro-1H-imidazole-5-carboxylate (R06601, EC 3.5.2.17). Catalysed by 5-hydroxyisourate hydrolase: KPNJ1_02823, KPNJ1_04129.
5-Hydroxy-2-oxo-4-ureido-2,5-dihydro-1H-imidazole-5-carboxylate <=> (S)-Allantoin. 5-Hydroxy-2-oxo-4-ureido-2,5-dihydro-1H-imidazole-5-carboxylate <=> (S)-Allantoin + CO2 (R06604, EC 4.1.1.97). Catalysed by 2-oxo-4-hydroxy-4-carboxy-5-ureidoimidazoline decarboxylase: KPNJ1_02824.
(S)-Allantoin <=> Allantoate. (S)-Allantoin + H2O <=> Allantoate (R02425, EC 3.5.2.5). Catalysed by allantoinase: KPNJ1_02697.
Urea <=> HCO3- + Ammonia. Urea + 2 H2O <=> HCO3- + 2 Ammonia (R13420, EC 3.5.1.5). Catalysed by urease subunit alpha: KPNJ1_00697; urease subunit beta: KPNJ1_00698; urease subunit gamma: KPNJ1_00699.
Ammonia <=> L-Glutamine. ATP + L-Glutamate + Ammonia <=> ADP + Orthophosphate + L-Glutamine (R00253, EC 6.3.1.2). Catalysed by glutamine synthetase: KPNJ1_05424.
Allantoate <=> (S)-Ureidoglycine. Allantoate + H2O <=> (S)-Ureidoglycine + Ammonia + CO2 (R02423, EC 3.5.3.9). Catalysed by allantoate deiminase: KPNJ1_02732.
(S)-Allantoin <=> (R)(-)-Allantoin (R03925, EC 5.1.99.3). Catalysed by allantoin racemase: KPNJ1_02696.
Urate <=> 5-Hydroxyisourate. Urate + NADH + H+ + Oxygen <=> 5-Hydroxyisourate + NAD+ + H2O (R09514, EC 1.14.13.113). Catalysed by FAD-dependent urate hydroxylase: KPNJ1_02826.
Dimethyl sulfide <=> Dimethyl sulfoxide. Dimethyl sulfide + Menaquinone + H2O <=> Dimethyl sulfoxide + Menaquinol (R09501, EC 1.8.5.3). Catalysed by anaerobic dimethyl sulfoxide reductase subunit A: KPNJ1_03597; anaerobic dimethyl sulfoxide reductase subunit B: KPNJ1_02896, KPNJ1_03596; anaerobic dimethyl sulfoxide reductase subunit C: KPNJ1_03595.
3'-Phosphoadenylyl sulfate <=> Adenylyl sulfate. 3'-Phosphoadenylyl sulfate + H2O <=> Adenylyl sulfate + Orthophosphate (R00508, EC 3.1.3.7). Catalysed by 3'(2'), 5'-bisphosphate nucleotidase: KPNJ1_05022.
O-Succinyl-L-homoserine + Hydrogen sulfide <=> L-Homocysteine + Succinate (R01288, EC 2.5.1.48). Catalysed by cystathionine gamma-synthase: KPNJ1_05363.
3-Oxoadipate <=> 3-Oxoadipyl-CoA. Succinyl-CoA + 3-Oxoadipate <=> Succinate + 3-Oxoadipyl-CoA (R02990, EC 2.8.3.6). Catalysed by 3-oxoadipate CoA-transferase, alpha subunit: KPNJ1_02945; 3-oxoadipate CoA-transferase, beta subunit: KPNJ1_02944.
Thiosulfate <=> Sulfite. Thiosulfate + Cyanide ion <=> Sulfite + Thiocyanate (R01931, EC 2.8.1.1). Catalysed by thiosulfate/3-mercaptopyruvate sulfurtransferase: KPNJ1_01430; thiosulfate sulfurtransferase: KPNJ1_00341.
Parapyruvate <=> Pyruvate. Parapyruvate <=> 2 Pyruvate (R00008, EC 4.1.3.17). Catalysed by 4-hydroxy-4-methyl-2-oxoglutarate aldolase: KPNJ1_00062.
D-Glucose 1-phosphate <=> UDP-glucose. UTP + D-Glucose 1-phosphate <=> Diphosphate + UDP-glucose (R00289, EC 2.7.7.9). Catalysed by UTP--glucose-1-phosphate uridylyltransferase: KPNJ1_01849, KPNJ1_02244.
UDP-glucose <=> UDP-glucuronate. UDP-glucose + H2O + 2 NAD+ <=> UDP-glucuronate + 2 NADH + 2 H+ (R00286, EC 1.1.1.22). Catalysed by UDPglucose 6-dehydrogenase: KPNJ1_01868.
4-Carboxy-4-hydroxy-2-oxoadipate <=> Pyruvate + Oxaloacetate. 4-Carboxy-4-hydroxy-2-oxoadipate <=> Oxaloacetate + Pyruvate (R00350, EC 4.1.3.17). Catalysed by 4-hydroxy-4-methyl-2-oxoglutarate aldolase: KPNJ1_00062.
O-Phospho-L-serine <=> L-Serine. O-Phospho-L-serine + H2O <=> L-Serine + Orthophosphate (R00582, EC 3.1.3.3). Catalysed by phosphoserine phosphatase: KPNJ1_04761.

Name of this pathway: Microbial metabolism in diverse environments - Klebsiella pneumoniae 30660/NJST258_1
KEGG pathway kpa01120
